Pathway: Ribosome - Hydrogenophaga sp. ANAO-22
KEGG pathway hyda03010
Organism: Hydrogenophaga sp. ANAO-22 (Prokaryotes > Bacteria > Betaproteobacteria > Hydrogenophaga)
The steps and any description are KEGG's general ones. This genome's genes are matched to them by orthology.
Class: Genetic Information Processing > Translation

Genes
- ABSY19_11015: 16S ribosomal RNA [K01977]
- ABSY19_11000: 23S ribosomal RNA [K01980]
- rrf (ABSY19_10995): (GenBank) 5S ribosomal RNA [K01985]
- rpsA (ABSY19_03525): (GenBank) 30S ribosomal protein S1 [K02945]
- rpsB (ABSY19_01695): (GenBank) 30S ribosomal protein S2 [K02967]
- rpsC (ABSY19_12560): (GenBank) 30S ribosomal protein S3 [K02982]
- rpsD (ABSY19_17030): (GenBank) 30S ribosomal protein S4 [K02986]
- rpsE (ABSY19_16990): (GenBank) 30S ribosomal protein S5 [K02988]
- rpsF (ABSY19_25260): (GenBank) 30S ribosomal protein S6 [K02990]
- rpsG (ABSY19_12610): (GenBank) 30S ribosomal protein S7 [K02992]
- rpsH (ABSY19_16975): (GenBank) 30S ribosomal protein S8 [K02994]
- rpsI (ABSY19_10650): (GenBank) 30S ribosomal protein S9 [K02996]
- rpsJ (ABSY19_12595): (GenBank) 30S ribosomal protein S10 [K02946]
- rpsK (ABSY19_17025): (GenBank) 30S ribosomal protein S11 [K02948]
- rpsL (ABSY19_12615): (GenBank) 30S ribosomal protein S12 [K02950]
- rpsM (ABSY19_17020): (GenBank) 30S ribosomal protein S13 [K02952]
- rpsN (ABSY19_16970): (GenBank) 30S ribosomal protein S14 [K02954]
- rpsO (ABSY19_23950): (GenBank) 30S ribosomal protein S15 [K02956]
- rpsP (ABSY19_05270): (GenBank) 30S ribosomal protein S16 [K02959]
- rpsQ (ABSY19_12545): (GenBank) 30S ribosomal protein S17 [K02961]
- rpsR (ABSY19_25270): (GenBank) 30S ribosomal protein S18 [K02963]
- rpsS (ABSY19_12570): (GenBank) 30S ribosomal protein S19 [K02965]
- rpsT (ABSY19_22565): (GenBank) 30S ribosomal protein S20 [K02968]
- rpsU (ABSY19_23875): (GenBank) 30S ribosomal protein S21 [K02970]
- rplA (ABSY19_11285): (GenBank) 50S ribosomal protein L1 [K02863]
- rplB (ABSY19_12575): (GenBank) 50S ribosomal protein L2 [K02886]
- rplC (ABSY19_12590): (GenBank) 50S ribosomal protein L3 [K02906]
- rplD (ABSY19_12585): (GenBank) 50S ribosomal protein L4 [K02926]
- rplE (ABSY19_16965): (GenBank) 50S ribosomal protein L5 [K02931]
- rplI (ABSY19_25275): (GenBank) 50S ribosomal protein L9 [K02939]
- rplJ (ABSY19_11280): (GenBank) 50S ribosomal protein L10 [K02864]
- rplK (ABSY19_11290): (GenBank) 50S ribosomal protein L11 [K02867]
- rplL (ABSY19_11275): (GenBank) 50S ribosomal protein L7/L12 [K02935]
- rplM (ABSY19_10655): (GenBank) 50S ribosomal protein L13 [K02871]
- rplN (ABSY19_16955): (GenBank) 50S ribosomal protein L14 [K02874]
- rplO (ABSY19_17000): (GenBank) 50S ribosomal protein L15 [K02876]
- rplP (ABSY19_12555): (GenBank) 50S ribosomal protein L16 [K02878]
- rplQ (ABSY19_17040): (GenBank) 50S ribosomal protein L17 [K02879]
- rplR (ABSY19_16985): (GenBank) 50S ribosomal protein L18 [K02881]
- rplS (ABSY19_05255): (GenBank) 50S ribosomal protein L19 [K02884]
- rplT (ABSY19_26680): (GenBank) 50S ribosomal protein L20 [K02887]
- rplU (ABSY19_08490): (GenBank) 50S ribosomal protein L21 [K02888]
- rplV (ABSY19_12565): (GenBank) 50S ribosomal protein L22 [K02890]
- rplW (ABSY19_12580): (GenBank) 50S ribosomal protein L23 [K02892]
- rplX (ABSY19_16960): (GenBank) 50S ribosomal protein L24 [K02895]
- ABSY19_20145: 50S ribosomal protein L25/general stress protein Ctc [K02897]
- rpmA (ABSY19_08485): (GenBank) 50S ribosomal protein L27 [K02899]
- rpmB (ABSY19_19925): (GenBank) 50S ribosomal protein L28 [K02902]
- rpmC (ABSY19_12550): (GenBank) 50S ribosomal protein L29 [K02904]
- rpmD (ABSY19_16995): (GenBank) 50S ribosomal protein L30 [K02907]
- ABSY19_26875: type
- rpmF (ABSY19_22035): (GenBank) 50S ribosomal protein L32 [K02911]
- rpmG (ABSY19_19920): (GenBank) 50S ribosomal protein L33 [K02913]
- rpmH (ABSY19_14920): (GenBank) 50S ribosomal protein L34 [K02914]
- rpmI (ABSY19_26675): (GenBank) 50S ribosomal protein L35 [K02916]
- rpmJ (ABSY19_17015): (GenBank) 50S ribosomal protein L36 [K02919]
